M1_S149.asm1 (Gibbons-Lab/2023_cdiff_venturelli): Fatty Acid Metabolism
Organism: an organism or community that the file does not name
3 reactions and 1 gene.
The model file names no subsystems; reactions are grouped by the subsystem or pathway that their identifiers have in BiGG, VMH, KEGG or MetaCyc, so a group may be only a fragment of its pathway.

reaction | equation | compartment | EC | gene rule | PMID
2 4 dienoyl CoA reductase | 2 trans 4 cis decadienoyl CoA + H+ + NADPH → Trans-Dec-2-enoyl-CoA + NADP+ | cytosol | - | M1_S149_k141_28_11 | -
Fatty acid oxidation (n-C16:0) | ATP + 8 CoA + 7 FAD + 7 H2O + Hexadecanoate (n-C16:0) + 7 NAD+ → 8 Acetyl-CoA + AMP + 7 FADH2 + 7 H+ + 7 NADH + Diphosphate | cytosol | - | - | -
Fatty acid synthase  n C181 | 4 H+ + Hexadecanoate (n-C16:0) + Malonyl CoA + 3 NADPH + O2 → CO2 + CoA + 3 H2O + 3 NADP+ + Octadecenoate (n-C18:1) | cytosol | - | - | -